Metabolism of lipids (systemsomicslab/MSLipidMapper): Transport (part 1 of 2)
Organism: an organism or community that the file does not name
274 reactions.
The model file names no subsystems; reactions are grouped by the subsystem or pathway that their identifiers have in BiGG, VMH, KEGG or MetaCyc, so a group may be only a fragment of its pathway.

- ATP [cytosol] + PI [plasma membrane] -> ADP [cytosol] + PI5P [plasma membrane]. PI is phosphorylated to PI5P by PIP5K1A/B at the plasma membrane, no gene assigned.
- ATP [cytosol] + PI5P [plasma membrane] -> PI(4,5)P2 [plasma membrane] + ADP [cytosol]. PI5P is phosphorylated to PI(4,5)P2 by PIP4K2 dimers at the plasma membrane (EC 2.7.1.149), no gene assigned.
- PI(4,5)P2 [plasma membrane] + ATP [cytosol] -> ADP [cytosol] + PI(3,4,5)P3 [plasma membrane]. PI(4,5)P2 is phosphorylated to PI(3,4,5)P3 by PIK3C[1] at the plasma membrane (EC 2.7.1.153), no gene assigned.
- H2O [cytosol] + PI(3,4,5)P3 [plasma membrane] -> Pi [cytosol] + PI(3,4)P2 [plasma membrane]. PI(3,4,5)P3 is dephosphorylated to PI(3,4)P2 by INPP5[2] at the plasma membrane (EC 3.1.3.86), no gene assigned.
- PI(3,4)P2 [plasma membrane] + ATP [cytosol] -> ADP [cytosol] + PI(3,4,5)P3 [plasma membrane]. PI(3,4)P2 is phosphorylated to PI(3,4,5)P3 by PIP5K1A-C at the plasma membrane, no gene assigned.
- H2O [cytosol] + PI(3,4,5)P3 [plasma membrane] -> PI(4,5)P2 [plasma membrane] + Pi [cytosol]. PTEN dephosphorylates PIP3 (EC 3.1.3.67), no gene assigned.
- PI(4,5)P2 [plasma membrane] + H2O [cytosol] -> Pi [cytosol] + PI4P [plasma membrane]. PI(4,5)P2 is dephosphorylated to PI4P by SYNJ/INPP5[1] at the plasma membrane (EC 3.1.3.36), no gene assigned.
- PS [endoplasmic reticulum membrane] + PI4P [plasma membrane] -> PI4P [endoplasmic reticulum membrane] + PS [plasma membrane]. OSBPL5,8,10 exchange PS with PI4P from ER membrane to plasma membrane, no gene assigned.
- H2O [cytosol] + PI4P [endoplasmic reticulum membrane] -> Pi [cytosol] + PI [endoplasmic reticulum membrane]. PI4P is dephosphorylated to PI by SACM1L at the ER membrane, no gene assigned.
- PS [plasma membrane] + H2O [extracellular region] -> LCFA(-) [plasma membrane] + 2-acyl LPS [plasma membrane]. PLA1A hydrolyses PS to 2-acyl LPS (EC 3.1.1.32), no gene assigned.
- PS [plasma membrane] + H2O [extracellular region] -> 1-acyl LPS [plasma membrane] + LCFA(-) [plasma membrane]. PS is hydrolyzed to 1-acyl LPS by PLA2[15] (EC 3.1.1.4), no gene assigned.
- H2O [cytosol] + PI4P [plasma membrane] -> Pi [cytosol] + PI [plasma membrane]. PI4P is dephosphorylated to PI by SYNJ at the plasma membrane, no gene assigned.
- PI4P [plasma membrane] + ATP [cytosol] -> PI(4,5)P2 [plasma membrane] + ADP [cytosol]. PI4P is phosphorylated to PI(4,5)P2 by PIP5K1A-C at the plasma membrane (EC 2.7.1.68), no gene assigned.
- PI4P [plasma membrane] + ATP [cytosol] -> PI(3,4)P2 [plasma membrane] + ADP [cytosol]. PI4P is phosphorylated to PI(3,4)P2 by PI3K3C[2] at the plasma membrane (EC 2.7.1.154), no gene assigned.
- H2O [cytosol] + PI(3,4)P2 [plasma membrane] -> PI3P [plasma membrane] + Pi [cytosol]. PI(3,4)P2 is dephosphorylated to PI3P by INPP4A/B at the plasma membrane (EC 3.1.3.66), no gene assigned.
- PI3P [plasma membrane] + ATP [cytosol] -> PI(3,5)P2 [plasma membrane] + ADP [cytosol]. PI3P is phosphorylated to PI(3,5)P2 by PIP5K1A/B at the plasma membrane (EC 2.7.1.150), no gene assigned.
- H2O [cytosol] + PI(3,5)P2 [plasma membrane] -> PI3P [plasma membrane] + Pi [cytosol]. PI(3,5)P2 is dephosphorylated to PI3P by SYNJ at the plasma membrane, no gene assigned.
- PI3P [plasma membrane] + H2O [cytosol] -> Pi [cytosol] + PI [plasma membrane]. PI3P is dephosphorylated to PI by SYNJ/MTMs at the plasma membrane (EC 3.1.3.64), no gene assigned.
- PI3P [plasma membrane] + H2O [cytosol] -> Pi [cytosol] + PI [plasma membrane]. PI3P is dephosphorylated to PI by MTMR9-bound MTMR8 or MTMR6 at the plasma membrane (EC 3.1.3.64), no gene assigned.
- PI3P [plasma membrane] + ATP [cytosol] -> PI(3,4)P2 [plasma membrane] + ADP [cytosol]. PI3P is phosphorylated to PI(3,4)P2 by PIP4K2/5K1 at the plasma membrane, no gene assigned.
- H2O [cytosol] + PI(3,4)P2 [plasma membrane] -> Pi [cytosol] + PI4P [plasma membrane]. PI(3,4)P2 is dephosphorylated to PI4P by PTEN at the plasma membrane, no gene assigned.
- H2O [cytosol] + PI(3,5)P2 [plasma membrane] -> Pi [cytosol] + PI5P [plasma membrane]. PI(3,5)P2 is dephosphorylated to PI5P by SYNJ/MTMs at the plasma membrane (EC 3.1.3.95), no gene assigned.
- H2O [cytosol] + PI(3,5)P2 [plasma membrane] -> Pi [cytosol] + PI5P [plasma membrane]. PI(3,5)P2 is dephosphorylated to PI5P by MTMR9-bound MTMR6 or MTMR8 at the plasma membrane (EC 3.1.3.95), no gene assigned.
- CAR [extracellular region] + Na+ [extracellular region] -> Na+ [cytosol] + CAR [cytosol]. OCTN2 / SLC22A5 transports CAR from extracellular space to cytosol, no gene assigned.
- H2O [cytosol] + PI(4,5)P2 [Golgi membrane] -> PI4P [Golgi membrane] + Pi [cytosol]. PI(4,5)P2 is dephosphorylated to PI4P by OCRL/INPP5E at the Golgi membrane (EC 3.1.3.36), no gene assigned.
- PI4P [Golgi membrane] -> Pi [cytosol] + PI [Golgi membrane]. PI4P is dephosphorylated to PI by SACM1L at the Golgi membrane, no gene assigned.
- PI4P [Golgi membrane] + 25OH-CHOL [endoplasmic reticulum membrane] -> PI4P [endoplasmic reticulum membrane] + 25OH-CHOL [Golgi membrane]. OSBP exchanges 25OH-CHOL with PI4P from ER membrane to Golgi membrane, no gene assigned.
- PI4P [Golgi membrane] + ATP [cytosol] -> PI(3,4)P2 [Golgi membrane] + ADP [cytosol]. PI4P is phosphorylated to PI(3,4)P2 by PIK3C2A/G at the Golgi membrane (EC 2.7.1.154), no gene assigned.
- H2O [cytosol] + PI(3,4)P2 [Golgi membrane] -> PI4P [Golgi membrane] + Pi [cytosol]. PI(3,4)P2 is dephosphorylated to PI4P by TPTE2 at the Golgi membrane, no gene assigned.
- CMP-Neu5Ac [Golgi lumen] + GM1b,GD1a,GD3,GT1b [Golgi membrane] -> H+ [Golgi lumen] + CMP [Golgi lumen] + GQ1b,GT3,GD1c,GT1a [Golgi membrane]. ST8SIA5 transfers Neu5Ac to gangliosides (EC 2.4.3.8), no gene assigned.
- H+ [cytosol] + NADPH [cytosol] + 4,4-diMe-8,14-cholestadien-3b-ol [endoplasmic reticulum membrane] -> NADP+ [cytosol] + 4,4-diMe-5-cholest-8-en-3-ol [endoplasmic reticulum membrane]. TM7SF2 reduces 4,4-diMeCholesta-8,14-dien-3-ol to 4,4-diMe5-cholest-8-en-3-ol (EC 1.3.1.70), no gene assigned.
- TPA-CoA [endoplasmic reticulum lumen] + ATP [endoplasmic reticulum membrane] -> TPA-CoA [peroxisomal matrix] + ADP [endoplasmic reticulum membrane] + Pi [endoplasmic reticulum membrane]. Translocation of tetracosapentaenoyl-CoA to peroxisomes (EC 7.6.2.4), no gene assigned.
- H+ [cytosol] + CHdOL [endoplasmic reticulum membrane] + NADPH [cytosol] + O2 [cytosol] -> 2 H2O [cytosol] + NADP+ [cytosol] + 7dhDESOL [endoplasmic reticulum membrane]. Cholesta-7,24-dien-3beta-ol is desaturated to form cholesta-5,7,24-trien-3beta-ol, no gene assigned.
- H+ [cytosol] + 7dhDESOL [endoplasmic reticulum membrane] + NADPH [cytosol] -> NADP+ [cytosol] + DESMOL [endoplasmic reticulum membrane]. Cholesta-5,7,24-trien-3beta-ol is reduced to desmosterol (EC 1.3.1.21), no gene assigned.
- H+ [cytosol] + DESMOL [endoplasmic reticulum membrane] + NADPH [cytosol] -> NADP+ [cytosol] + CHOL [endoplasmic reticulum membrane]. Reduction of desmosterol to cholesterol (EC 1.3.1.72), no gene assigned.
- H+ [cytosol] + CHOL [endoplasmic reticulum membrane] + NADPH [cytosol] + O2 [cytosol] -> H2O [cytosol] + NADP+ [cytosol] + 7 alpha-hydroxycholesterol [endoplasmic reticulum membrane]. CYP7A1 7-hydroxylates CHOL (EC 1.14.14.23), no gene assigned.
- 7 alpha-hydroxycholesterol [endoplasmic reticulum membrane] + NAD+ [cytosol] -> H+ [cytosol] + NADH [cytosol] + 4CHOL7aOLONE [endoplasmic reticulum membrane]. 7alpha-hydroxycholesterol is oxidized and isomerized to 4-cholesten-7alpha-ol-3-one, no gene assigned.
- H+ [cytosol] + 4CHOL7aOLONE [endoplasmic reticulum membrane] + NADPH [cytosol] + O2 [cytosol] -> H2O [cytosol] + NADP+ [cytosol] + 4CHOL7a,12aDONE [endoplasmic reticulum membrane]. CYP8B1 12-hydroxylates 4CHOL7aOLONE (EC 1.14.14.139), no gene assigned.
- H+ [cytosol] + NADPH [cytosol] + 4CHOL7a,12aDONE [endoplasmic reticulum membrane] -> NADP+ [cytosol] + 5beta-cholesten-7alpha, 12alpha-diol-3-one [cytosol]. 4-cholesten-7alpha, 12alpha-diol-3-one is reduced to 5beta-cholesten-7alpha, 12alpha-diol-3-one (EC 1.1.1.2), no gene assigned.
- H+ [cytosol] + 4CHOL7aOLONE [endoplasmic reticulum membrane] + NADPH [cytosol] -> NADP+ [cytosol] + 5beta-cholestan-7alpha-ol-3-one [cytosol]. 4-cholesten-7alpha-ol-3-one is reduced to 5beta-cholestan-7alpha-ol-3-one (EC 1.1.1.2), no gene assigned.
- H+ [cytosol] + CHOL [endoplasmic reticulum membrane] + NADPH [cytosol] + O2 [cytosol] -> H2O [cytosol] + NADP+ [cytosol] + 24OH-CHOL [endoplasmic reticulum membrane]. CYP46A1 24-hydroxylates CHOL (EC 1.14.14.25), no gene assigned.
- hydrogen donor [cytosol] + 24OH-CHOL [endoplasmic reticulum membrane] + O2 [cytosol] -> H2O [cytosol] + H+ [cytosol] + CHOL7a,24(S)DIOL [endoplasmic reticulum membrane] + hydrogen acceptor [cytosol]. CYP39A1 7-hydroxylates 24OH-CHOL, no gene assigned.
- NAD+ [cytosol] + CHOL7a,24(S)DIOL [endoplasmic reticulum membrane] -> H+ [cytosol] + NADH [cytosol] + 4CHOL7a,24(S)DONE [endoplasmic reticulum membrane]. Cholest-5-ene-3beta,7alpha,24(S)-triol is oxidized and isomerized to 4-cholesten-7alpha,24(S)-diol-3-one, no gene assigned.
- H+ [cytosol] + 4CHOL7a,24(S)DONE [endoplasmic reticulum membrane] + NADPH [cytosol] -> NADP+ [cytosol] + 5beta-cholestan-7alpha,24(S)-diol-3-one [cytosol]. 4-cholesten-7alpha,24(S)-diol-3-one is reduced to 5beta-cholestan-7alpha,24(S)-diol-3-one (EC 1.1.1.2), no gene assigned.
- CHOL [endoplasmic reticulum membrane] -> CHOL [plasma membrane]. ARV1 transports CHOL from ER membrane to plasma membrane, no gene assigned.
- PG [plasma membrane] + H2O [extracellular region] -> 1-acyl LPG [plasma membrane] + LCFA(-) [plasma membrane]. PG is hydrolyzed to 1-acyl LPG by PLA2[16] (EC 3.1.1.4), no gene assigned.
- PE 30,32,34 [multivesicular body, internal vesicle membrane] [multivesicular body, internal vesicle membrane] + PSAP(195-273) dimer [lysosomal lumen] -> PSAP(195-273):PE [lysosomal lumen]. PSAP(195-273) dimer binds PE, no gene assigned.
- PSAP(195-273):PE [lysosomal lumen] + PSAP(195-273) ligands [multivesicular body, internal vesicle membrane] [multivesicular body, internal vesicle membrane] -> PSAP(195-273):Ligands:PE [lysosomal lumen]. PSAP(195-273) dimer:PE binds and mobilizes ligands, no gene assigned.
- PC:PITPNB [Golgi membrane] -> PC:PITPNB [endoplasmic reticulum membrane]. PC:PITPNB is transported from the Golgi membrane to the ER membrane, no gene assigned.
- 2 H2O [cytosol] + ATP [cytosol] + VLCFA-CoA [cytosol] -> CoA-SH [cytosol] + 2 H+ [cytosol] + VLCFA [peroxisomal matrix] + ADP [cytosol]. Peroxisomal uptake of very long-chain fatty acyl CoA, no gene assigned.
- H2O [extracellular region] + PC [plasma membrane] -> 1-acyl LPC [plasma membrane] + LCFA(-) [plasma membrane]. PC is hydrolyzed to 1-acyl LPC by PLA2[16] (EC 3.1.1.4), no gene assigned.
- PAPS [Golgi lumen] + GalCer,LacCer [Golgi membrane] -> H+ [Golgi lumen] + PAP [Golgi lumen] + SM3,SM4 [Golgi membrane]. GAL3ST1 transfers sulfate to GalCer,LacCer (EC 2.8.2.11), no gene assigned.
- H+ [cytosol] + 27HCHOL [endoplasmic reticulum membrane] + NADPH [cytosol] + O2 [cytosol] -> Cholest-5-ene-3beta,7alpha,27-triol [endoplasmic reticulum membrane] + H2O [cytosol] + NADP+ [cytosol]. 27-hydroxycholesterol is 7alpha-hydroxylated, no gene assigned.
- Cholest-5-ene-3beta,7alpha,27-triol [endoplasmic reticulum membrane] + NAD+ [cytosol] -> 4CHOL7a,27DONE [endoplasmic reticulum membrane] + H+ [cytosol] + NADH [cytosol]. Cholest-5-ene-3beta,7alpha,27-triol is oxidized and isomerized to 4-cholesten-7alpha,27-diol-3-one, no gene assigned.
- 4CHOL7a,27DONE [endoplasmic reticulum membrane] + H+ [cytosol] + NADPH [cytosol] + O2 [cytosol] -> 4CHOL7a,12a,27TONE [endoplasmic reticulum membrane] + H2O [cytosol] + NADP+ [cytosol]. CYP8B1 12-hydroxylates 4CHOL7a,27DONE (EC 1.14.14.139), no gene assigned.
- 4CHOL7a,12a,27TONE [endoplasmic reticulum membrane] + H+ [cytosol] + NADPH [cytosol] -> NADP+ [cytosol] + 5beta-cholestan-7alpha,12alpha,27-triol-3-one [cytosol]. 4-cholesten-7alpha,12alpha,27-triol-3-one is reduced to 5beta-cholestan-7alpha,12alpha,27-triol-3-one (EC 1.1.1.2), no gene assigned.
- 4CHOL7a,27DONE [endoplasmic reticulum membrane] + H+ [cytosol] + NADPH [cytosol] -> NADP+ [cytosol] + 5beta-cholestan-7alpha,27-diol-3-one [cytosol]. 4-cholesten-7alpha,27-diol-3-one is reduced to 5beta-cholestan-7alpha,27-diol-3-one (EC 1.1.1.2), no gene assigned.
- lipid droplet [lipid droplet] + CIDEA:CIDEC [cytosol] -> CIDEA:CIDEC:lipid droplet [lipid droplet]. CIDEA:CIDEC binds lipid droplets, no gene assigned.
- ATP [cytosol] + PI [plasma membrane] -> PI4P [plasma membrane] + ADP [cytosol]. PI is phosphorylated to PI4P by PI4K2A/B at the plasma membrane (EC 2.7.1.67), no gene assigned.
- H+ [cytosol] + NADPH [cytosol] + 7-dehydroCHOL [endoplasmic reticulum membrane] -> NADP+ [cytosol] + CHOL [endoplasmic reticulum membrane]. DHCR7 reduces 7-dehydroCHOL to CHOL (EC 1.3.1.21), no gene assigned.
- H2O [cytosol] + 3,7,24THCA-CoA [cytosol] + ATP [cytosol] -> Pi [cytosol] + H+ [cytosol] + ADP [cytosol] + 3,7,24THCA-CoA [peroxisomal matrix]. 3,7,24THCA-CoA is translocated from the cytosol to the peroxisome, no gene assigned.
- H2O [cytosol] + AA-PC [endoplasmic reticulum membrane] -> H+ [cytosol] + LysoPtdCho [endoplasmic reticulum membrane] + AA [cytosol]. PLA2G4A (cPLA2) hydrolyzes phosphatidylcholine (EC 3.1.1.4), no gene assigned.
- H2O [cytosol] + LysoPtdCho [endoplasmic reticulum membrane] -> LCFA(-) [endoplasmic reticulum membrane] + GPCho [cytosol]. PNPLA6 hydrolyzes LysoPtdCho (EC 3.1.1.5), no gene assigned.
- VD3 [endoplasmic reticulum membrane] + H+ [cytosol] + NADPH [cytosol] + O2 [cytosol] -> H2O [cytosol] + NADP+ [cytosol] + 25(OH)D [endoplasmic reticulum membrane]. CYP2R1 25-hydroxylates VD3 to 25(OH)D, no gene assigned.
- H2O [cytosol] + PI [endoplasmic reticulum membrane] -> 2-acyl LPI [endoplasmic reticulum membrane] + LCFA(-) [endoplasmic reticulum membrane]. PI is hydrolyzed to 2-acyl LPI by PLA2[13] (EC 3.1.1.32), no gene assigned.
- 2-acyl LPI [endoplasmic reticulum membrane] + acyl-CoA [cytosol] -> CoA-SH [cytosol] + PI [endoplasmic reticulum membrane]. 2-acyl LPI is acylated to PI by MBOAT7 (EC 2.3.1.52), no gene assigned.
- H2O [cytosol] + 25(R) DHCA-CoA [cytosol] + ATP [cytosol] -> Pi [cytosol] + H+ [cytosol] + 25(R) DHCA-CoA [peroxisomal matrix] + ADP [cytosol]. 25(R) DHCA-CoA is translocated from the cytosol to the peroxisome, no gene assigned.
- H2O [cytosol] + NAD+ [cytosol] + HXAL [lipid droplet] -> H+ [cytosol] + NADH [cytosol] + PALM [lipid droplet]. ALDH3B2 oxidises HXAL to PALM (EC 1.2.1.5), no gene assigned.
- ATP [cytosol] + PI [early endosome membrane] -> PI4P [early endosome membrane] + ADP [cytosol]. PI is phosphorylated to PI4P by PI4K2A/B at the early endosome membrane (EC 2.7.1.67), no gene assigned.
- PI4P [early endosome membrane] + ATP [cytosol] -> ADP [cytosol] + PI(3,4)P2 [early endosome membrane]. PI4P is phosphorylated to PI(3,4)P2 by PIK3C2A at the early endosome membrane (EC 2.7.1.154), no gene assigned.
- H2O [cytosol] + PI(3,4)P2 [early endosome membrane] -> PI3P [early endosome membrane] + Pi [cytosol]. PI(3,4)P2 is dephosphorylated to PI3P by INPP4A/B at the early endosome membrane (EC 3.1.3.66), no gene assigned.
- PI3P [early endosome membrane] + H2O [cytosol] -> Pi [cytosol] + PI [early endosome membrane]. PI3P is dephosphorylated to PI by MTM proteins at the early endosome membrane (EC 3.1.3.64), no gene assigned.
- PI3P [early endosome membrane] + H2O [cytosol] -> Pi [cytosol] + PI [early endosome membrane]. PI3P is dephosphorylated to PI by MTM1:MTMR12 (EC 3.1.3.64), no gene assigned.
- ATP [endoplasmic reticulum membrane] + CoA-SH [endoplasmic reticulum lumen] + LINA [endoplasmic reticulum lumen] -> PPi [endoplasmic reticulum membrane] + LA-CoA [endoplasmic reticulum lumen] + adenosine 5'-monophosphate [endoplasmic reticulum membrane]. Activation of linoleic acid to linoleoyl-CoA (EC 6.2.1.3), no gene assigned.
- H2O [mitochondrial intermembrane space] + cardiolipin [mitochondrial outer membrane] -> PG [mitochondrial outer membrane] + PA [mitochondrial outer membrane]. PLD6 dimer hydrolyses cardiolipin to PA and PG, no gene assigned.
- H2O [cytosol] + PA [mitochondrial outer membrane] -> 1-acyl LPA [mitochondrial outer membrane] + LCFA(-) [mitochondrial outer membrane]. PA is hydrolyzed to 1-acyl LPA by PLA2[1] (OM) (EC 3.1.1.4), no gene assigned.
- 1-acyl LPA [mitochondrial outer membrane] + acyl-CoA [cytosol] -> CoA-SH [cytosol] + PA [mitochondrial outer membrane]. 1-acyl LPA is acylated to PA by AGPAT5 (OM) (EC 2.3.1.51), no gene assigned.
- H2O [cytosol] + PI(3,5)P2 [endoplasmic reticulum membrane] -> PI5P [endoplasmic reticulum membrane] + Pi [cytosol]. PI(3,5)P2 is dephosphorylated to PI5P by MTMR2:SBF1 (EC 3.1.3.95), no gene assigned.
- H2O [cytosol] + CERA [Golgi membrane] -> RCOO- [cytosol] + SPG [cytosol]. ACER2 hydrolyzes ceramide (Golgi) (EC 3.5.1.23), no gene assigned.
- ATP [cytosol] + SPG [cytosol] -> H+ [cytosol] + S1P [cytoplasm] + ADP [cytosol]. SPHK1 phosphorylates sphingoid, no gene assigned.
- S1P [cytoplasm] -> S1P [extracellular region]. SPNS2,MFSD2B transport S1P from cytosol to extracellular region, no gene assigned.
- H2O [cytosol] + S1P [cytoplasm] -> Pi [cytosol] + SPG [cytosol]. SGPP1,2 dephosphorylate sphingoid-1-phosphates, no gene assigned.
- ATP [cytosol] + SPG [cytosol] -> H+ [cytosol] + S1P [cytoplasm] + ADP [cytosol]. SPHK2 phosphorylates sphingoid, no gene assigned.
- ATP [cytosol] + PI [Golgi membrane] -> PI3P [Golgi membrane] + ADP [cytosol]. PI is phosphorylated to PI3P by PIK3C2A/3 at the Golgi membrane (EC 2.7.1.137), no gene assigned.
- H2O [cytosol] + PI3P [Golgi membrane] -> Pi [cytosol] + PI [Golgi membrane]. PI3P is dephosphorylated to PI by SACM1L at the Golgi membrane (EC 3.1.3.64), no gene assigned.
- PI(3,5)P2 [late endosome membrane] + H2O [cytosol] -> Pi [cytosol] + PI3P [late endosome membrane]. PI(3,5)P2 is dephosphorylated to PI3P by FIG4 at the late endosome membrane, no gene assigned.
- H2O [cytosol] + PI3P [late endosome membrane] -> Pi [cytosol] + PI [late endosome membrane]. PI3P is dephosphorylated to PI by MTM proteins at the late endosome membrane (EC 3.1.3.64), no gene assigned.
- Btn-ACACB:2Mn2+ polymer [mitochondrial outer membrane] + ATP [cytosol] -> H+ [cytosol] + Btn-p-S222-ACACB:2Mn2+ polymer [mitochondrial outer membrane] + ADP [cytosol]. pAMPK inactivates ACACB, inhibiting malonyl-CoA synthesis (EC 2.7.11.1), no gene assigned.
- H2O [cytosol] + NAPE [endoplasmic reticulum membrane] -> acyl group [endoplasmic reticulum membrane] + GPAEA [endoplasmic reticulum membrane]. ABHD4 hydrolyses NAPE, no gene assigned.
- SREBP1A,1C,2:Importin beta-1 [cytosol] -> SREBP1A,1C,2:Importin beta-1 [nucleoplasm]. SREBP1A,1C,2 translocates to the nucleus, no gene assigned.
- SPHM d18:1 [plasma membrane] + H2O [cytosol] -> H+ [cytosol] + CERA [plasma membrane] + ChoP [plasma membrane]. SMPD2 and 3 hydrolyze sphingomyelin (plasma membrane) (EC 3.1.4.12), no gene assigned.
- H2O [cytosol] + CERA [plasma membrane] -> RCOO- [cytosol] + SPG [plasma membrane]. ASAH2 hydrolyzes ceramide (plasma membrane) (EC 3.5.1.23), no gene assigned.
- CERA [plasma membrane] + ATP [cytosol] -> H+ [cytosol] + C1P [plasma membrane] + ADP [cytosol]. CERK phosphorylates CERA to form C1P (EC 2.7.1.138), no gene assigned.
- PI:PITPNB [endoplasmic reticulum membrane] -> PI:PITPNB [Golgi membrane]. PI:PITPNB is transported from the ER membrane to the Golgi membrane, no gene assigned.
- 4a-carboxy-5a-cholest-8-en-3b-ol [endoplasmic reticulum membrane] + NADP+ [cytosol] -> CO2 [cytosol] + NADPH [cytosol] + 5a-cholest-8-en-3-one [endoplasmic reticulum membrane]. NSDHL decarboxylates 4a-carboxy-5a-cholest-8-ene-3b-ol to 5a-cholest-8-en-3-one (EC 1.1.1.170), no gene assigned.
- H+ [cytosol] + NADPH [cytosol] + 5a-cholest-8-en-3-one [endoplasmic reticulum membrane] -> NADP+ [cytosol] + ZYMSTNL [endoplasmic reticulum membrane]. HSD17B7 reduces 5a-cholest-8-en-3-one to ZYMSTNL (EC 1.1.1.270), no gene assigned.
- H2O [cytosol] + phytoceramide-C16 [endoplasmic reticulum membrane] -> RCOO- [cytosol] + phytosphingosine [cytosol]. ACER3 hydrolyzes phytoceramide (EC 3.5.1.23), no gene assigned.
- ARF1/3:GTP [Golgi membrane] + Pi4kb [cytosol] -> ARF1/3:GTP:PI4KB [Golgi membrane]. PI4KB binds to ARF1/3:GTP at the Golgi membrane, no gene assigned.
- H2O [cytosol] + C18-S1P [cytosol] -> sphingosine [cytoplasm] + Pi [cytosol]. PLPP1,2,3 dephosphorylate cytosolic sphingosine-1-phosphate, no gene assigned.
- ATP [endoplasmic reticulum membrane] + CoA-SH [endoplasmic reticulum lumen] + ALA [endoplasmic reticulum lumen] -> PPi [endoplasmic reticulum membrane] + ALA-CoA [endoplasmic reticulum lumen] + adenosine 5'-monophosphate [endoplasmic reticulum membrane]. Activation of alpha-linolenic acid to alpha-linolenoyl-CoA (EC 6.2.1.3), no gene assigned.
- DLCL [endoplasmic reticulum membrane] + acyl-CoA [cytosol] -> CoA-SH [cytosol] + MLCL [endoplasmic reticulum membrane]. DLCL is acylated to MLCL by LCLAT1 (ER), no gene assigned.
- MLCL [endoplasmic reticulum membrane] + acyl-CoA [cytosol] -> CoA-SH [cytosol] + CL [endoplasmic reticulum membrane]. MLCL is acylated to CL by LCLAT1 (ER), no gene assigned.
- PTGS1 dimer [endoplasmic reticulum membrane] + PTGS2 dimer [endoplasmic reticulum membrane] + PTGS inhibitors [cytosol] -> PTGS2 dimer:PTGS inhibitors [endoplasmic reticulum membrane] + PTGS1 dimer:PTGS Inhibitors [endoplasmic reticulum membrane]. PTGS1,2 dimers bind PTGS Inhibitors, no gene assigned.
- ATP [cytosol] + PI [endoplasmic reticulum membrane] -> PI4P [endoplasmic reticulum membrane] + ADP [cytosol]. PI is phosphorylated to PI4P by PI4KA/2B at the ER membrane (EC 2.7.1.67), no gene assigned.
- CMP-Neu5Ac [Golgi lumen] + GM1b [Golgi membrane] -> H+ [Golgi lumen] + CMP [Golgi lumen] + GD1alpha [Golgi membrane]. ST6GALNAC5,6 transfer Neu5Ac to GM1b (EC 2.4.3.3), no gene assigned.
- H2O [cytosol] + GM3 [plasma membrane] -> LacCer [plasma membrane] + Neu5Ac [cytosol]. NEU3 cleaves GM3 to form LacCer (plasma membrane) (EC 3.2.1.18), no gene assigned.
- active ARSA:Ca2+ [endoplasmic reticulum lumen] -> active ARSA:Ca2+ [lysosomal lumen]. M6PR transports activated ARSA to the lysosome, no gene assigned.
- GD3,GM3,GT3,SM3,LacCer [Golgi membrane] + UDP-GalNAc [Golgi lumen] -> GD2,GM2, GA2,GT2,SM2 [Golgi membrane] + H+ [Golgi lumen] + UDP [Golgi lumen]. B4GALNT1 dimer transfers GalNAc to gangliosides (EC 2.4.1.92), no gene assigned.
- CHOL [mitochondrial outer membrane] -> CHOL [mitochondrial inner membrane]. TSPO:BZRAP1 transports CHOL from outer mitochondrial membrane to inner mitochondrial membrane, no gene assigned.
- NADPH [mitochondrial matrix] + CHOL [mitochondrial inner membrane] + H+ [mitochondrial matrix] + O2 [mitochondrial matrix] -> NADP+ [mitochondrial matrix] + 22b-HCHOL [mitochondrial inner membrane] + H2O [mitochondrial matrix]. Oxidation of cholesterol to 22beta-hydroxycholesterol (EC 1.14.15.6), no gene assigned.
- NADPH [mitochondrial matrix] + 22b-HCHOL [mitochondrial inner membrane] + H+ [mitochondrial matrix] + O2 [mitochondrial matrix] -> NADP+ [mitochondrial matrix] + H2O [mitochondrial matrix] + 20a,22b-DHCHOL [mitochondrial inner membrane]. Oxidation of 22beta-hydroxycholesterol to 20alpha,22beta-hydroxycholesterol (EC 1.14.15.6), no gene assigned.
- GDP-Fuc [Golgi lumen] + GM1,GA1 [Golgi membrane] -> H+ [Golgi lumen] + GDP [Golgi lumen] + Fuc-GM1, Fuc-GA1 [Golgi membrane]. FUT1,2 transfer fucose to gangliosides, no gene assigned.
- Acyl-CoA [endoplasmic reticulum membrane] + MAG [endoplasmic reticulum membrane] -> CoA-SH [cytosol] + DAG [endoplasmic reticulum membrane]. AWAT2 transfers acyl group from acyl-CoA to MAG, forming DAG (EC 2.3.1.22), no gene assigned.
- DAG [endoplasmic reticulum membrane] + CDP-Cho [cytosol] -> PC [endoplasmic reticulum membrane] + CMP [cytosol]. CDP-Cho and DAG are converted to PC by CEPT1 at the ER membrane (EC 2.7.8.2), no gene assigned.
- PC [endoplasmic reticulum membrane] -> PC [mitochondrial outer membrane]. STARD7 transports PC from ER membrane to mitochondrial outer membrane, no gene assigned.
- H2O [cytosol] + PC [endoplasmic reticulum membrane] -> LCFA(-) [endoplasmic reticulum membrane] + 1-acyl LPC [endoplasmic reticulum membrane]. PC is hydrolyzed to 1-acyl LPC by PLA2[5] (EC 3.1.1.4), no gene assigned.
- 1-acyl LPC [endoplasmic reticulum membrane] + acyl-CoA [cytosol] -> CoA-SH [cytosol] + PC [endoplasmic reticulum membrane]. 1-acyl LPC is acylated to PC by LPCAT (EC 2.3.1.51), no gene assigned.
- PC [endoplasmic reticulum membrane] + Stard10 [cytosol] + LPCAT1 [endoplasmic reticulum membrane] -> STARD10:LPCAT1:PC [endoplasmic reticulum membrane]. STARD10 binds LPCAT1 and PC, no gene assigned.
- STARD10:LPCAT1:PC [endoplasmic reticulum membrane] -> LPCAT1 [endoplasmic reticulum membrane] + STARD10:PC [lamellar body membrane]. STARD10 transports PC from ER membrane to lamellar body membrane, no gene assigned.
- H2O [cytosol] + PC [endoplasmic reticulum membrane] -> LCFA(-) [endoplasmic reticulum membrane] + 1-acyl LPC [endoplasmic reticulum membrane]. PC is hydrolyzed to 1-acyl LPC by PLA2[6] (EC 3.1.1.4), no gene assigned.
- H2O [cytosol] + 1-acyl LPC [endoplasmic reticulum membrane] -> LCFA(-) [endoplasmic reticulum membrane] + GPCho [cytosol]. 1-acyl LPC is hydrolyzed to GPCho by PLA2[8] (EC 3.1.1.5), no gene assigned.
- H2O [cytosol] + 1-acyl LPC [endoplasmic reticulum membrane] -> LCFA(-) [endoplasmic reticulum membrane] + GPCho [cytosol]. 1-acyl LPC is hydrolyzed to GPCho by PLA2G4C (EC 3.1.1.5), no gene assigned.
- H2O [cytosol] + PC [endoplasmic reticulum membrane] -> PA [endoplasmic reticulum membrane] + Cho [cytosol]. PC is hydrolyzed to PA and choline by PLD1/2 (EC 3.1.4.4), no gene assigned.
- CTP [cytosol] + PA [endoplasmic reticulum membrane] -> CDP-DAG [endoplasmic reticulum membrane] + PPi [cytosol]. PA is converted to CDP-DAG by CDS1 (EC 2.7.7.41), no gene assigned.
- Ins [cytosol] + CDP-DAG [endoplasmic reticulum membrane] -> CMP [cytosol] + PI [endoplasmic reticulum membrane]. CDP-DAG is converted to PI by CDIPT (EC 2.7.8.11), no gene assigned.
- H2O [cytosol] + PA [endoplasmic reticulum membrane] -> Pi [cytosol] + DAG [endoplasmic reticulum membrane]. PA is dephosphorylated to DAG by LPIN (EC 3.1.3.4), no gene assigned.
- DAG [endoplasmic reticulum membrane] + CDP-ETA [cytosol] -> PE [endoplasmic reticulum membrane] + CMP [cytosol]. CDP-ETA and DAG are converted to PE by CEPT1/EPT1 (EC 2.7.8.1), no gene assigned.
- H2O [cytosol] + PE [endoplasmic reticulum membrane] -> LCFA(-) [endoplasmic reticulum membrane] + 2-acyl LPE [endoplasmic reticulum membrane]. PE is hydrolyzed to 2-acyl LPE by PLA2G4C (EC 3.1.1.32), no gene assigned.
- H2O [cytosol] + 2-acyl LPE [endoplasmic reticulum membrane] -> LCFA(-) [endoplasmic reticulum membrane] + GPETA [cytosol]. 2-acyl LPE is hydrolyzed to GPETA by PLA2G4C (EC 3.1.1.5), no gene assigned.
- 2-acyl LPE [endoplasmic reticulum membrane] + acyl-CoA [cytosol] -> CoA-SH [cytosol] + PE [endoplasmic reticulum membrane]. 2-acyl LPE is acylated to PE by LPEAT (EC 2.3.1.52), no gene assigned.
- L-Ser [cytosol] + PE [endoplasmic reticulum membrane] -> PS [endoplasmic reticulum membrane] + ETA [cytosol]. PE is converted to PS by PTDSS2, no gene assigned.
- H2O [cytosol] + PS [endoplasmic reticulum membrane] -> 1-acyl LPS [endoplasmic reticulum membrane] + LCFA(-) [endoplasmic reticulum membrane]. PS is hydrolyzed to 1-acyl LPS by PLA2[9] (EC 3.1.1.4), no gene assigned.
- 1-acyl LPS [endoplasmic reticulum membrane] + acyl-CoA [cytosol] -> CoA-SH [cytosol] + PS [endoplasmic reticulum membrane]. 1-acyl LPS is acylated to PS by LPSAT (EC 2.3.1.51), no gene assigned.
- H2O [cytosol] + PS [endoplasmic reticulum membrane] -> 1-acyl LPS [endoplasmic reticulum membrane] + LCFA(-) [endoplasmic reticulum membrane]. PS is hydrolyzed to 1-acyl LPS by PLA2G2A (EC 3.1.1.4), no gene assigned.
- H2O [cytosol] + PS [endoplasmic reticulum membrane] -> LCFA(-) [endoplasmic reticulum membrane] + 2-acyl LPS [endoplasmic reticulum membrane]. PS is hydrolyzed to 2-acyl LPS by PLA2[10] (EC 3.1.1.4), no gene assigned.
- 2-acyl LPS [endoplasmic reticulum membrane] + acyl-CoA [cytosol] -> CoA-SH [cytosol] + PS [endoplasmic reticulum membrane]. 2-acyl LPS is acylated to PS by LPSAT (EC 2.3.1.52), no gene assigned.